AGORA2 Escherichia coli KTE53: Nitrogen metabolism
Organism: Escherichia coli KTE53
4 reactions and 4 genes.

1. NADH:hydroxylamine oxidoreductase (HAMNOR)
   Water + Nicotinamide adenine dinucleotide + Ammonium <-> 2 proton + Hydroxylamine + Nicotinamide adenine dinucleotide - reduced  (cytosol)
   Genes: WP_000458843.1 or A1SE_RS16325

2. nitric oxide dioxygenase (NODOx), EC 1.14.12.17
   Nicotinamide adenine dinucleotide - reduced + 2 Nitric oxide + 2 O2 -> proton + Nicotinamide adenine dinucleotide + 2 Nitrate  (cytosol)
   Genes: 1182660.3.3314_88.peg

3. nitric oxide dioxygenase (NODOy), EC 1.14.12.17
   Nicotinamide adenine dinucleotide phosphate - reduced + 2 Nitric oxide + 2 O2 -> proton + Nicotinamide adenine dinucleotide phosphate + 2 Nitrate  (cytosol)
   Genes: 1182660.3.3314_88.peg

4. Ureidoglycolate hydrolase (UGLYCH), EC 3.5.3.19
   Water + 2 proton + (-)-Ureidoglycolate -> Carbon dioxide + glyoxylate + 2 Ammonium  (cytosol)
   Genes: A1SE_RS18155

Genes: WP_000458843.1, A1SE_RS16325, 1182660.3.3314_88.peg, A1SE_RS18155